Aminobenzoate degradation in Mycobacterium canettii CIPT 140060008
Subsystem of Path2Models BMID000000142460, a genome-scale metabolic model of Mycobacterium canettii CIPT 140060008. It holds 5 reactions and 29 genes.
The model assigns no subsystems; reactions are grouped by the KEGG pathway of their KEGG reaction, so a group may be only a fragment of its pathway. Arrows are two-way because the pipeline did not curate directions.

reaction | equation | compartment | EC | gene rule | PMID
(S)-3-Hydroxybutanoyl-CoA hydro-lyase | H2O + crotonoyl-CoA(4-) <-> (S)-3-hydroxybutanoyl-CoA(4-) | intracellular | 4.2.1.-, 4.2.1.116, 4.2.1.17, 4.2.1.55 | BN44_10256 or BN44_10504 or BN44_10692 or BN44_10739 or BN44_10741 or BN44_10941 or BN44_10989 or BN44_110004 or BN44_110042 or BN44_11073 or BN44_11186 or BN44_11187 or BN44_11271 or BN44_11272 or BN44_120181 or BN44_20026 or BN44_40206 or BN44_50472 or BN44_60130 or BN44_60298 or BN44_60535 or BN44_80035 | -
Benzoyl phosphate phosphohydrolase | H2O + Benzoyl phosphate <-> 2 H(+) + benzoate + phosphate | intracellular | 3.6.1.7 | BN44_60398 | -
Acylamide aminohydrolase | H2O + benzamide <-> NH4(+) + benzoate | intracellular | 3.5.1.13, 3.5.1.4, 3.5.5.1 | BN44_11411 or BN44_50329 or BN44_60361 or BN44_60684 or BN44_80036 | -
R07837 | H2O + NADP(+) + Thiobenzamide S,S-dioxide <-> H(+) + dioxygen + NADPH + Thiobenzamide S-oxide | intracellular | 1.14.13.- | BN44_120280 | -
R07836 | H2O + NADP(+) + Thiobenzamide S-oxide <-> H(+) + Thiobenzamide + dioxygen + NADPH | intracellular | 1.14.13.- | BN44_120280 | -